One subsystem of iErom (maureencarey/paradigm), a genome-scale metabolic model of an organism or community that the file does not name: 4 reactions.
The model file names no subsystems; reactions are grouped by the subsystem or pathway that their identifiers have in BiGG, VMH, KEGG or MetaCyc, so a group may be only a fragment of its pathway.

1. Adenylate kinase (Inorganic triphosphate), EC 2.7.4.3
   AMP + Inorganic triphosphate → ADP + Diphosphate  (cytoplasm)

2. DTTP nucleotidohydrolase, EC 3.6.1.39, 3.6.1.5
   DTTP + H2O → DTDP + H+ + Phosphate  (cytoplasm)

3. 5-Methylcytosine aminohydrolase, EC 3.5.4.1
   5-Methylcytosine + H2O + H+ → Ammonium + Thymine  (cytoplasm)

4. CTP synthase  NH3, EC 6.3.4.2
   ATP + Ammonium + UTP → ADP + CTP + 2 H+ + Phosphate  (cytoplasm)

Subsystem: Nucleotide Metabolism